A KEGG organism pathway
Organism: Klebsiella pneumoniae PMK1 (Prokaryotes > Bacteria > Enterobacteria > Klebsiella)
Derived from the reference map by orthology, which does not show that the pathway is active here.

Reaction sequence 1:
1. L-Glutamine => Carbamoyl phosphate. 2 ATP + L-Glutamine + HCO3- + H2O <=> 2 ADP + Orthophosphate + L-Glutamate + Carbamoyl phosphate (R00575, EC 6.3.5.5). Catalysed by carbamoyl-phosphate synthase large subunit: carB (PMK1_02349); carbamoyl-phosphate synthase small subunit: carA (PMK1_02348).
2. Carbamoyl phosphate => N-Carbamoyl-L-aspartate. Carbamoyl phosphate + L-Aspartate <=> Orthophosphate + N-Carbamoyl-L-aspartate (R01397, EC 2.1.3.2). Catalysed by aspartate carbamoyltransferase catalytic subunit: pyrB (PMK1_02125); aspartate carbamoyltransferase regulatory subunit: pyrI (PMK1_02124).
3. N-Carbamoyl-L-aspartate <=> (S)-Dihydroorotate. (S)-Dihydroorotate + H2O <=> N-Carbamoyl-L-aspartate (R01993, EC 3.5.2.3). Catalysed by dihydroorotase: PMK1_02106, pyrC_1 (PMK1_03413), pyrC_2 (PMK1_04823).
4. (S)-Dihydroorotate <=> Orotate. (S)-Dihydroorotate + Quinone <=> Orotate + Hydroquinone (R01868, EC 1.3.5.2). Catalysed by dihydroorotate dehydrogenase: pyrD (PMK1_03307).
5. Orotate + 5-Phospho-alpha-D-ribose 1-diphosphate <=> Orotidine 5'-phosphate. Orotidine 5'-phosphate + Diphosphate <=> Orotate + 5-Phospho-alpha-D-ribose 1-diphosphate (R01870, EC 2.4.2.10). Catalysed by orotate phosphoribosyltransferase: pyrE (PMK1_01488).
6. Orotidine 5'-phosphate => UMP. Orotidine 5'-phosphate <=> UMP + CO2 (R00965, EC 4.1.1.23). Catalysed by orotidine-5'-phosphate decarboxylase: pyrF (PMK1_03663).

Reaction sequence 2:
1. UDP => dUDP. dUDP + Thioredoxin disulfide + H2O <=> Thioredoxin + UDP (R02018, EC 1.17.4.1). Catalysed by ribonucleoside-diphosphate reductase alpha chain: nrdA (PMK1_00140), nrdE (PMK1_00482), nrdA (PMK1_b00097); ribonucleoside-diphosphate reductase beta chain: nrdB (PMK1_00141), nrdF (PMK1_00483), nrdB (PMK1_b00098).
2. dUDP <=> dUTP. ATP + dUDP <=> ADP + dUTP (R02331, EC 2.7.4.6). Catalysed by nucleoside-diphosphate kinase: ndk (PMK1_00346).
3. dUTP => dUMP. dUTP + H2O <=> dUMP + Diphosphate (R02100, EC 3.6.1.23). Catalysed by dUTP diphosphatase: dut (PMK1_01485).
4. dUMP => dTMP. dUMP + 5,10-Methylenetetrahydrofolate <=> Dihydrofolate + dTMP (R02101, EC 2.1.1.45). Catalysed by thymidylate synthase: thyA (PMK1_00717).
5. dTMP => dTDP. ATP + dTMP <=> ADP + dTDP (R02094, EC 2.7.4.9). Catalysed by dTMP kinase: tmk (PMK1_03435).
6. dTDP <=> dTTP. ATP + dTDP <=> ADP + dTTP (R02093, EC 2.7.4.6). Catalysed by nucleoside-diphosphate kinase: ndk.

Reaction sequence 3:
1. UMP <=> UDP. ATP + UMP <=> ADP + UDP (R00158, EC 2.7.4.22). Catalysed by uridylate kinase: pyrH (PMK1_02492).
2. UDP <=> UTP. ATP + UDP <=> ADP + UTP (R00156, EC 2.7.4.6). Catalysed by nucleoside-diphosphate kinase: ndk.
3. UTP => CTP. ATP + UTP + Ammonia <=> ADP + Orthophosphate + CTP (R00571, EC 6.3.4.2). Catalysed by CTP synthase: pyrG_1 (PMK1_00605). Alternatively: ATP + UTP + L-Glutamine + H2O <=> ADP + Orthophosphate + CTP + L-Glutamate (R00573, EC 6.3.4.2). Catalysed by CTP synthase: pyrG_1.
4. CTP <=> CDP. ATP + CDP <=> ADP + CTP (R00570, EC 2.7.4.6). Catalysed by nucleoside-diphosphate kinase: ndk.

Reaction sequence 4:
1. Uracil => (Z)-3-Ureidoacrylate peracid. Uracil + Reduced FMN + Oxygen <=> (Z)-3-Ureidoacrylate peracid + FMN (R09936, EC 1.14.99.46). Catalysed by pyrimidine oxygenase: rutA (PMK1_03378); flavin reductase: rutF (PMK1_03373).
2. (Z)-3-Ureidoacrylate peracid => (Z)-3-Peroxyaminoacrylate. (Z)-3-Ureidoacrylate peracid + H2O <=> (Z)-3-Peroxyaminoacrylate + Carbamate (R09947, EC 3.5.1.110). Catalysed by ureidoacrylate peracid hydrolase: rutB (PMK1_03377).
3. (Z)-3-Peroxyaminoacrylate <=> Aminoacrylate (R09982). Catalysed by aminoacrylate peracid reductase: rutC_1 (PMK1_03376).
4. Aminoacrylate => 3-Oxopropanoate. Aminoacrylate + H2O <=> 3-Oxopropanoate + Ammonia (R09983, EC 3.5.1.-). Catalysed by aminoacrylate hydrolase: rutD (PMK1_03375).
5. 3-Oxopropanoate => 3-Hydroxypropanoate. 3-Hydroxypropanoate + NADP+ <=> 3-Oxopropanoate + NADPH + H+ (R09289, EC 1.1.1.-). Catalysed by 3-hydroxypropanoate dehydrogenase: rutE (PMK1_03374); 3-hydroxy acid dehydrogenase / malonic semialdehyde reductase: ydfG_1 (PMK1_03909).

Reaction sequence 5:
1. ADP => dADP. dADP + Thioredoxin disulfide + H2O <=> Thioredoxin + ADP (R02017, EC 1.17.4.1). Catalysed by ribonucleoside-diphosphate reductase alpha chain: nrdA, nrdE; ribonucleoside-diphosphate reductase beta chain: nrdB, nrdF.
2. dADP => dATP. ATP + dADP <=> ADP + dATP (R01137, EC 2.7.4.6). Catalysed by nucleoside-diphosphate kinase: ndk.
3. New starting compound: GDP => dGDP. dGDP + Thioredoxin disulfide + H2O <=> GDP + Thioredoxin (R02019, EC 1.17.4.1). Catalysed by ribonucleoside-diphosphate reductase alpha chain: nrdA, nrdE; ribonucleoside-diphosphate reductase beta chain: nrdB, nrdF.
4. dGDP => dGTP. ATP + dGDP <=> ADP + dGTP (R01857, EC 2.7.4.6). Catalysed by nucleoside-diphosphate kinase: ndk.
5. New starting compound: CDP => dCDP. dCDP + Thioredoxin disulfide + H2O <=> Thioredoxin + CDP (R02024, EC 1.17.4.1). Catalysed by ribonucleoside-diphosphate reductase alpha chain: nrdA, nrdE; ribonucleoside-diphosphate reductase beta chain: nrdB, nrdF.
6. dCDP <=> dCTP. ATP + dCDP <=> ADP + dCTP (R02326, EC 2.7.4.6). Catalysed by nucleoside-diphosphate kinase: ndk.
7. New starting compound: UDP => dUDP. Reaction R02018 (nrdA, nrdE, nrdB, nrdF), as in step 1 of reaction sequence 2.
8. dUDP <=> dUTP. Reaction R02331 (ndk), as in step 2 of reaction sequence 2.

Further reactions:
3-Ureidopropionate => beta-Alanine. 3-Ureidopropionate + H2O <=> beta-Alanine + CO2 + Ammonia (R00905, EC 3.5.1.6). Catalysed by beta-ureidopropionase / N-carbamoyl-L-amino-acid hydrolase: amaB_1 (PMK1_03298).
(R)-3-Ureidoisobutyrate => (R)-3-Amino-2-methylpropanoate. (R)-3-Ureidoisobutyrate + H2O <=> (R)-3-Amino-2-methylpropanoate + CO2 + Ammonia (R04666, EC 3.5.1.6). Catalysed by beta-ureidopropionase / N-carbamoyl-L-amino-acid hydrolase: amaB_1.
Uracil => UMP. UMP + Diphosphate <=> Uracil + 5-Phospho-alpha-D-ribose 1-diphosphate (R00966, EC 2.4.2.9). Catalysed by uracil phosphoribosyltransferase: upp (PMK1_00318).
UMP => Uridine. UMP + H2O <=> Uridine + Orthophosphate (R00963, EC 3.1.3.5, 3.1.3.-). Catalysed by 5'-nucleotidase: nagD (PMK1_03030); 5'/3'-nucleotidase: surE_1 (PMK1_00587), surE_2 (PMK1_04397); pyrimidine 5'-nucleotidase: yjjG (PMK1_02293); 5'-nucleotidase / UDP-sugar diphosphatase: yfkN_2 (PMK1_02791).
Uridine => UMP. ATP + Uridine <=> ADP + UMP (R00964, EC 2.7.1.48). Catalysed by uridine kinase: udk (PMK1_00011).
UMP => Uracil. UMP + H2O <=> Uracil + D-Ribose 5-phosphate (R12955, EC 3.2.2.10). Catalysed by pyrimidine/purine-5'-nucleotide nucleosidase: ygdH (PMK1_00619).
Uridine => UMP. UTP + Uridine <=> UDP + UMP (R00967). Catalysed by uridine kinase: udk.
Uridine => UMP. GTP + Uridine <=> GDP + UMP (R00968, EC 2.7.1.48). Catalysed by uridine kinase: udk.
Uridine => UMP. ITP + Uridine <=> IDP + UMP (R00970). Catalysed by uridine kinase: udk.
Uridine => Uracil. Uridine + H2O <=> Uracil + D-Ribose (R01080, EC 3.2.2.3, 3.2.2.8). Catalysed by pyrimidine-specific ribonucleoside hydrolase: rihA (PMK1_04253); non-specific riboncleoside hydrolase: rihC (PMK1_02343).
Uridine <=> Uracil. Uridine + Orthophosphate <=> Uracil + alpha-D-Ribose 1-phosphate (R01876, EC 2.4.2.2, 2.4.2.3). Catalysed by uridine phosphorylase: udp (PMK1_01814); purine/pyrimidine-nucleoside phosphorylase: PMK1_02663.
Uridine => UMP. dGTP + Uridine <=> dGDP + UMP (R01880). Catalysed by uridine kinase: udk.
Uridine => UMP. dTTP + Uridine <=> dTDP + UMP (R02097). Catalysed by uridine kinase: udk.
Uridine => UMP. dCTP + Uridine <=> dCDP + UMP (R02327). Catalysed by uridine kinase: udk.
Uridine => UMP. dUTP + Uridine <=> dUDP + UMP (R02332). Catalysed by uridine kinase: udk.
dUMP => dUDP. ATP + dUMP <=> ADP + dUDP (R02098, EC 2.7.4.9). Catalysed by dTMP kinase: tmk.
dUMP => Deoxyuridine. dUMP + H2O <=> Deoxyuridine + Orthophosphate (R02102, EC 3.1.3.5, 3.1.3.89, 3.1.3.-). Catalysed by 5'-nucleotidase: nagD; 5'/3'-nucleotidase: surE_1, surE_2; 5'-deoxynucleotidase: yfbR (PMK1_00179); pyrimidine 5'-nucleotidase: yjjG; 5'-nucleotidase / UDP-sugar diphosphatase: yfkN_2.
Deoxyuridine => dUMP. ATP + Deoxyuridine <=> ADP + dUMP (R02099, EC 2.7.1.21). Catalysed by thymidine kinase: tdk (PMK1_04567).
Deoxyuridine <=> Uracil. Deoxyuridine + Orthophosphate <=> Uracil + 2-Deoxy-D-ribose 1-phosphate (R02484, EC 2.4.2.3, 2.4.2.4). Catalysed by uridine phosphorylase: udp; thymidine phosphorylase: deoA (PMK1_02301).
dTMP => Thymidine. dTMP + H2O <=> Thymidine + Orthophosphate (R01569, EC 3.1.3.5, 3.1.3.89, 3.1.3.-). Catalysed by 5'-nucleotidase: nagD; 5'/3'-nucleotidase: surE_1, surE_2; 5'-deoxynucleotidase: yfbR; pyrimidine 5'-nucleotidase: yjjG; 5'-nucleotidase / UDP-sugar diphosphatase: yfkN_2.
Thymidine => dTMP. ATP + Thymidine <=> ADP + dTMP (R01567, EC 2.7.1.21). Catalysed by thymidine kinase: tdk.
dTMP => Thymine. dTMP + H2O <=> Thymine + 2-Deoxy-D-ribose 1-phosphate (R12956, EC 3.2.2.10). Catalysed by pyrimidine/purine-5'-nucleotide nucleosidase: ygdH.
Thymidine <=> Thymine + 2-Deoxy-D-ribose 1-phosphate. Thymidine + Orthophosphate <=> Thymine + 2-Deoxy-D-ribose 1-phosphate (R01570, EC 2.4.2.2, 2.4.2.4). Catalysed by thymidine phosphorylase: deoA; purine/pyrimidine-nucleoside phosphorylase: PMK1_02663.
dTTP => dTMP. dTTP + H2O <=> dTMP + Diphosphate (R11323, EC 3.6.1.9, 3.6.1.-). Catalysed by nucleoside triphosphate diphosphatase: mazG (PMK1_00606); nucleoside triphosphate pyrophosphatase: yhdE (PMK1_01164).
Ureidoacrylate => Aminoacrylate + Carbamate. Ureidoacrylate + H2O <=> Aminoacrylate + Carbamate (R09980, EC 3.5.1.110). Catalysed by ureidoacrylate peracid hydrolase: rutB.
UTP => UMP. UTP + H2O <=> UMP + Diphosphate (R00662, EC 3.6.1.9, 3.6.1.-). Catalysed by nucleoside triphosphate diphosphatase: mazG; nucleoside triphosphate pyrophosphatase: yhdE; UTP pyrophosphatase: PMK1_01032.
UTP => dUTP. UTP + Formate <=> dUTP + CO2 + H2O (R11635, EC 1.1.98.6). Catalysed by ribonucleoside-triphosphate reductase (formate): nrdD (PMK1_02114).
CTP => CMP. CTP + H2O <=> CMP + Diphosphate (R00515, EC 3.6.1.65, 3.6.1.9, 3.6.1.-). Catalysed by nucleoside triphosphate diphosphatase: mazG; nucleoside triphosphate pyrophosphatase: yhdE; (d)CTP diphosphatase: nudG (PMK1_03590).
CMP => Cytosine. CMP + H2O <=> Cytosine + D-Ribose 5-phosphate (R00510, EC 3.2.2.10). Catalysed by pyrimidine/purine-5'-nucleotide nucleosidase: ygdH.
Cytosine => Uracil. Cytosine + H2O <=> Uracil + Ammonia (R00974, EC 3.5.4.1). Catalysed by cytosine/creatinine deaminase: codA_1 (PMK1_01255), codA_2 (PMK1_02964), codA_3 (PMK1_04403).
Cytosine <=> Cytidine. Cytidine + Orthophosphate <=> Cytosine + alpha-D-Ribose 1-phosphate (R02296, EC 2.4.2.2). Catalysed by purine/pyrimidine-nucleoside phosphorylase: PMK1_02663.
Cytidine => CMP. ATP + Cytidine <=> ADP + CMP (R00513, EC 2.7.1.48). Catalysed by uridine kinase: udk.
CMP => Cytidine. CMP + H2O <=> Cytidine + Orthophosphate (R00511, EC 3.1.3.5, 3.1.3.-). Catalysed by 5'-nucleotidase: nagD; 5'/3'-nucleotidase: surE_1, surE_2; pyrimidine 5'-nucleotidase: yjjG; 5'-nucleotidase / UDP-sugar diphosphatase: yfkN_2.
Cytidine => CMP. UTP + Cytidine <=> UDP + CMP (R00516). Catalysed by uridine kinase: udk.
CMP <=> CDP. ATP + CMP <=> ADP + CDP (R00512, EC 2.7.4.25). Catalysed by CMP/dCMP kinase: cmk (PMK1_03273).
dCTP => dCMP. dCTP + H2O <=> dCMP + Diphosphate (R01668, EC 3.6.1.65). Catalysed by (d)CTP diphosphatase: nudG.
dCMP => Deoxycytidine. dCMP + H2O <=> Deoxycytidine + Orthophosphate (R01664, EC 3.1.3.5, 3.1.3.89, 3.1.3.-). Catalysed by 5'-nucleotidase: nagD; 5'/3'-nucleotidase: surE_1, surE_2; 5'-deoxynucleotidase: yfbR; pyrimidine 5'-nucleotidase: yjjG; 5'-nucleotidase / UDP-sugar diphosphatase: yfkN_2.
dCMP <=> dCDP. ATP + dCMP <=> ADP + dCDP (R01665, EC 2.7.4.25). Catalysed by CMP/dCMP kinase: cmk.
2'-Deoxy-5-hydroxymethylcytidine-5'-diphosphate => 2'-Deoxy-5-hydroxymethylcytidine-5'-triphosphate. 2'-Deoxy-5-hydroxymethylcytidine-5'-diphosphate + ATP <=> 2'-Deoxy-5-hydroxymethylcytidine-5'-triphosphate + ADP (R00139, EC 2.7.4.6). Catalysed by nucleoside-diphosphate kinase: ndk.
Deoxycytidine => Deoxyuridine. Deoxycytidine + H2O <=> Deoxyuridine + Ammonia (R02485, EC 3.5.4.5). Catalysed by cytidine deaminase: cdd (PMK1_00071).
dCTP => dUTP. dCTP + H2O <=> dUTP + Ammonia (R02325, EC 3.5.4.13). Catalysed by dCTP deaminase: dcd (PMK1_00010).
Cytidine => CMP. GTP + Cytidine <=> GDP + CMP (R00517, EC 2.7.1.48). Catalysed by uridine kinase: udk.
Cytidine => CMP. dATP + Cytidine <=> dADP + CMP (R01548). Catalysed by uridine kinase: udk.
Cytidine => Uridine. Cytidine + H2O <=> Uridine + Ammonia (R01878, EC 3.5.4.5). Catalysed by cytidine deaminase: cdd.
Cytidine => CMP. dGTP + Cytidine <=> dGDP + CMP (R02091). Catalysed by uridine kinase: udk.
Cytidine => Cytosine. Cytidine + H2O <=> Cytosine + D-Ribose (R02137, EC 3.2.2.8). Catalysed by pyrimidine-specific ribonucleoside hydrolase: rihA; non-specific riboncleoside hydrolase: rihC.
Cytidine => CMP. dCTP + Cytidine <=> dCDP + CMP (R02371). Catalysed by uridine kinase: udk.
Cytidine => CMP. dUTP + Cytidine <=> dUDP + CMP (R02372). Catalysed by uridine kinase: udk.
CTP => dCTP. CTP + Formate <=> dCTP + CO2 + H2O (R11636, EC 1.1.98.6). Catalysed by ribonucleoside-triphosphate reductase (formate): nrdD.
5-Methylcytosine => Thymine. 5-Methylcytosine + H2O <=> Thymine + Ammonia (R01411, EC 3.5.4.1). Catalysed by cytosine/creatinine deaminase: codA_1, codA_2, codA_3.
2',3'-Cyclic UMP => 3'-UMP. 2',3'-Cyclic UMP + H2O <=> 3'-UMP (R03538, EC 3.1.4.16). Catalysed by 2',3'-cyclic-nucleotide 2'-phosphodiesterase / 3'-nucleotidase: cpdB (PMK1_02076).
3'-UMP => Uridine. 3'-UMP + H2O <=> Uridine + Orthophosphate (R01877, EC 3.1.3.6). Catalysed by 2',3'-cyclic-nucleotide 2'-phosphodiesterase / 3'-nucleotidase: cpdB; 5'/3'-nucleotidase: surE_1, surE_2.
2',3'-Cyclic CMP => 3'-CMP. 2',3'-Cyclic CMP + H2O <=> 3'-CMP (R03929, EC 3.1.4.16). Catalysed by 2',3'-cyclic-nucleotide 2'-phosphodiesterase / 3'-nucleotidase: cpdB.
3'-CMP => Cytidine. 3'-CMP + H2O <=> Cytidine + Orthophosphate (R02370, EC 3.1.3.6). Catalysed by 2',3'-cyclic-nucleotide 2'-phosphodiesterase / 3'-nucleotidase: cpdB; 5'/3'-nucleotidase: surE_1, surE_2.

The pathway described above: Pyrimidine metabolism - Klebsiella pneumoniae PMK1
KEGG pathway kpx00240
Class: Metabolism > Nucleotide metabolism

Modules complete in this genome:
De novo pyrimidine biosynthesis, glutamine (+ PRPP) => UMP (M00051)
Pyrimidine ribonucleotide biosynthesis, UMP => UDP/UTP,CDP/CTP (M00052)
Deoxyribonucleotide biosynthesis, ADP/GDP/CDP/UDP => dATP/dGTP/dCTP/dUTP (M00053)
Pyrimidine deoxyribonucleotide biosynthesis, UDP => dTTP (M00938)
Pyrimidine degradation, uracil => 3-hydroxypropanoate (M00939)
